# Cardiolipin Biosynthesis CL(8:0/13:0/a-13:0/17:0) (SMP0670978)

Organism: Rattus norvegicus
Category: Metabolite Pathway / Metabolic
Propagated by homology from SMP0228655

## Summary
Cardiolipin (CL) is an important component of the inner mitochondrial membrane where it constitutes about 20% of the total lipid composition. It is essential for the optimal function of numerous enzymes that are involved in mitochondrial energy metabolism (Wikipedia). Cardiolipin biosynthesis occurs mainly in the mitochondria, but there also exists an alternative synthesis route for CDP-diacylglycerol that takes place in the endoplasmic reticulum. This second route may supplement this pathway. All membrane-localized enzymes are coloured dark green in the image. First, dihydroxyacetone phosphate (or glycerone phosphate) from glycolysis is used by the cytosolic enzyme glycerol-3-phosphate dehydrogenase [NAD(+)] to synthesize sn-glycerol 3-phosphate. Second, the mitochondrial outer membrane enzyme glycerol-3-phosphate acyltransferase esterifies an acyl-group to the sn-1 position of sn-glycerol 3-phosphate to form 1-acyl-sn-glycerol 3-phosphate (lysophosphatidic acid or LPA). Third, the enzyme 1-acyl-sn-glycerol-3-phosphate acyltransferase converts LPA into phosphatidic acid (PA or 1,2-diacyl-sn-glycerol 3-phosphate) by esterifying an acyl-group to the sn-2 position of the glycerol backbone. PA is then transferred to the inner mitochondrial membrane to continue cardiolipin synthesis. Fourth, magnesium-dependent phosphatidate cytidylyltransferase catalyzes the conversion of PA into CDP-diacylglycerol. Fifth, CDP-diacylglycerol--glycerol-3-phosphate 3-phosphatidyltransferase synthesizes phosphatidylglycerophosphate (PGP). Sixth, phosphatidylglycerophosphatase and protein-tyrosine phosphatase dephosphorylates PGP to form phosphatidylglycerol (PG). Last, cardiolipin synthase catalyzes the synthesis of cardiolipin by transferring a phosphatidyl group from a second CDP-diacylglycerol to PG. It requires a divalent metal cation cofactor.

## References
PMID 15057822, PMID 22673903, PMID 15489334, PMID 15632090